One subsystem of Lactobacillus kunkeei strain AR114 (Tjmoutinho/Lactobacillus), a genome-scale metabolic model of Apilactobacillus kunkeei: 3 reactions and 3 genes.
The model file names no subsystems; reactions are grouped by the subsystem or pathway that their identifiers have in BiGG, VMH, KEGG or MetaCyc, so a group may be only a fragment of its pathway.

1. glutamate racemase, EC 5.1.1.3
   L-Glutamate <=> D-Glutamate  (cytosol)
   Genes: 148814_._6_._peg_._1149 or 148814_._6_._peg_._460

2. UDP-N-acetylmuramoyl-L-alanine:D-glutamate ligase(ADP-forming), EC 6.3.2.9
   ATP + D-Glutamate + UDP-N-acetylmuramoyl-L-alanine => ADP + Phosphate + H+ + UDP-N-acetylmuramoyl-L-alanyl-D-glutamate  (cytosol)
   Genes: 148814_._6_._peg_._326

3. UDP-N-acetylmuramate:L-alanine ligase (ADP-forming), EC 6.3.2.8
   ATP + L-Alanine + UDP-MurNAc => ADP + Phosphate + H+ + UDP-N-acetylmuramoyl-L-alanine  (cytosol)

Subsystem: D-Glutamine and D-glutamate metabolism